KBase model GCF_000455605.1: Exchange and demand reactions
Organism: Flavobacterium indicum GPTSA100-9 = DSM 17447
32 reactions.

Boundary reactions, extracellular space, leaves the system: CO2; Vitamin B12r; Nicotinamide ribonucleotide; ocdca; Palmitate; Cd2+; Cbl; Myristic acid; L-Glutamate; Xanthosine; PPi; Vitamin B12.

Boundary reactions, extracellular space, both ways: Fe2+; Co2+; Zn2+; Mg; Cl-; Mn2+; fe3; D-Glucose; NH3; Na+; Phosphate; Ca2+; K+; O2; H+; H2O; Cu2+; Sulfate.

Boundary reactions, cytosol, leaves the system: S-Adenosyl-4-methylthio-2-oxobutanoate; Biomass.